A KEGG organism pathway
Organism: Providencia zhijiangensis (Prokaryotes > Bacteria > Enterobacteria > Providencia)
The steps and any description are KEGG's general ones. This genome's genes are matched to them by orthology.
Only part of this genome's gene assignments is listed here. (part 2 of 2)

## Reaction sequence 10
Step 2: D-4'-Phosphopantothenate => (R)-4'-Phosphopantothenoyl-L-cysteine. CTP + D-4'-Phosphopantothenate + L-Cysteine <=> CMP + Diphosphate + (R)-4'-Phosphopantothenoyl-L-cysteine (R04231, EC 6.3.2.5). Catalysed by phosphopantothenoylcysteine decarboxylase / phosphopantothenate---cysteine ligase: coaBC (QS795_017250).
Step 3: (R)-4'-Phosphopantothenoyl-L-cysteine => Pantetheine 4'-phosphate. (R)-4'-Phosphopantothenoyl-L-cysteine <=> Pantetheine 4'-phosphate + CO2 (R03269, EC 4.1.1.36). Catalysed by phosphopantothenoylcysteine decarboxylase / phosphopantothenate---cysteine ligase: coaBC.
Step 4: Pantetheine 4'-phosphate => Dephospho-CoA. ATP + Pantetheine 4'-phosphate <=> Diphosphate + Dephospho-CoA (R03035, EC 2.7.7.3). Catalysed by pantetheine-phosphate adenylyltransferase: coaD (QS795_017185).
Step 5: Dephospho-CoA => CoA. ATP + Dephospho-CoA <=> ADP + CoA (R00130, EC 2.7.1.24). Catalysed by dephospho-CoA kinase: coaE (QS795_012315).

## Reaction sequence 11
Step 1: Pimeloyl-[acyl-carrier protein] => 8-Amino-7-oxononanoate. Pimeloyl-[acyl-carrier protein] + L-Alanine <=> 8-Amino-7-oxononanoate + Acyl-carrier protein + CO2 (R10124, EC 2.3.1.47). Catalysed by 8-amino-7-oxononanoate synthase: bioF (QS795_004855).
Step 2: New starting compound: Pimeloyl-CoA => 8-Amino-7-oxononanoate. Pimeloyl-CoA + L-Alanine <=> 8-Amino-7-oxononanoate + CoA + CO2 (R03210, EC 2.3.1.47). Catalysed by 8-amino-7-oxononanoate synthase: bioF.
Step 3: 8-Amino-7-oxononanoate => 7,8-Diaminononanoate. S-Adenosyl-L-methionine + 8-Amino-7-oxononanoate <=> S-Adenosyl-4-methylthio-2-oxobutanoate + 7,8-Diaminononanoate (R03231, EC 2.6.1.62). Catalysed by adenosylmethionine---8-amino-7-oxononanoate aminotransferase: bioA (QS795_004845).
Step 4: 7,8-Diaminononanoate => Dethiobiotin. ATP + 7,8-Diaminononanoate + CO2 <=> ADP + Orthophosphate + Dethiobiotin (R03182, EC 6.3.3.3). Catalysed by dethiobiotin synthetase: bioD (QS795_004865), bioD (QS795_008555).
Step 5: Dethiobiotin => Biotin. Dethiobiotin + Sulfur donor + 2 S-Adenosyl-L-methionine + 2 e- + 2 H+ <=> Biotin + 2 L-Methionine + 2 5'-Deoxyadenosine (R01078, EC 2.8.1.6). Catalysed by biotin synthase: bioB (QS795_004850).

## Reaction sequence 12 (genes listed for only part of it)
Step 1: L-Valine <=> 3-Methyl-2-oxobutanoic acid. Reaction R01214.
Step 2: 3-Methyl-2-oxobutanoic acid => 2-Dehydropantoate. 5,10-Methylenetetrahydrofolate + 3-Methyl-2-oxobutanoic acid + H2O <=> Tetrahydrofolate + 2-Dehydropantoate (R01226, EC 2.1.2.11). Catalysed by 3-methyl-2-oxobutanoate hydroxymethyltransferase: panB (QS795_013180).
Step 3: 2-Dehydropantoate => (R)-Pantoate. (R)-Pantoate + NADP+ <=> 2-Dehydropantoate + NADPH + H+ (R02472, EC 1.1.1.169). Catalysed by 2-dehydropantoate 2-reductase: panE (QS795_003190).
Step 4: New starting compound: L-Aspartate => beta-Alanine. L-Aspartate <=> beta-Alanine + CO2 (R00489, EC 4.1.1.11). Catalysed by aspartate 1-decarboxylase: panD (QS795_013190).
Step 5: (R)-Pantoate + beta-Alanine => Pantothenate. ATP + (R)-Pantoate + beta-Alanine <=> AMP + Diphosphate + Pantothenate (R02473, EC 6.3.2.1). Catalysed by pantoate--beta-alanine ligase: panC (QS795_013185).

## Reaction sequence 13
Step 1: Octanoyl-[acp] => [Lipoyl-carrier protein E2]-N6-octanoyl-L-lysine. Octanoyl-[acp] + Lipoyl-carrier protein E2 <=> [Lipoyl-carrier protein E2]-N6-octanoyl-L-lysine + Acyl-carrier protein (R12427, EC 2.3.1.181). Catalysed by lipoyl(octanoyl) transferase: lipB (QS795_004350).
Step 2: [Lipoyl-carrier protein E2]-N6-octanoyl-L-lysine => Enzyme N6-(dihydrolipoyl)lysine. [Lipoyl-carrier protein E2]-N6-octanoyl-L-lysine + [Fe-S] cluster scaffold protein carrying a [4Fe-4S]2+ cluster + 2 S-Adenosyl-L-methionine + 2 Reduced [2Fe-2S] ferredoxin + 8 H+ <=> Enzyme N6-(dihydrolipoyl)lysine + [Fe-S] cluster scaffold protein + 2 Hydrogen sulfide + 4 Fe2+ + 2 L-Methionine + 2 5'-Deoxyadenosine + 2 Oxidized [2Fe-2S] ferredoxin (R12423, EC 2.8.1.8). Catalysed by lipoyl synthase: lipA (QS795_004345).
Step 3: From the substrate of step 1: Octanoyl-[acp] => [Glycine cleavage system H]-N6-octanoyl-L-lysine. Octanoyl-[acp] + Glycine cleavage system H <=> [Glycine cleavage system H]-N6-octanoyl-L-lysine + Acyl-carrier protein (R12428, EC 2.3.1.181). Catalysed by lipoyl(octanoyl) transferase: lipB.
Step 4: [Glycine cleavage system H]-N6-octanoyl-L-lysine => Dihydrolipoylprotein. [Glycine cleavage system H]-N6-octanoyl-L-lysine + [Fe-S] cluster scaffold protein carrying a [4Fe-4S]2+ cluster + 2 S-Adenosyl-L-methionine + 2 Reduced [2Fe-2S] ferredoxin + 8 H+ <=> Dihydrolipoylprotein + [Fe-S] cluster scaffold protein + 2 Hydrogen sulfide + 4 Fe2+ + 2 L-Methionine + 2 5'-Deoxyadenosine + 2 Oxidized [2Fe-2S] ferredoxin (R12424, EC 2.8.1.8). Catalysed by lipoyl synthase: lipA.

## Reaction sequence 14 (genes listed for only part of it)
Step 1: IMP => N6-(1,2-Dicarboxyethyl)-AMP. Reaction R01135.
Step 2: N6-(1,2-Dicarboxyethyl)-AMP => AMP. N6-(1,2-Dicarboxyethyl)-AMP <=> Fumarate + AMP (R01083, EC 4.3.2.2). Catalysed by adenylosuccinate lyase: QS795_015160.
Step 3: AMP => ADP. ATP + AMP <=> 2 ADP (R00127, EC 2.7.4.3). Catalysed by adenylate kinase: adk (QS795_013010).
Step 4: ADP => ATP. ATP + NDP <=> ADP + Nucleoside triphosphate (R00331, EC 2.7.4.6). Catalysed by nucleoside-diphosphate kinase: ndk.

## Reaction sequence 15
Step 1: L-Glutamate => gamma-L-Glutamyl-L-cysteine. ATP + L-Glutamate + L-Cysteine <=> ADP + Orthophosphate + gamma-L-Glutamyl-L-cysteine (R00894, EC 6.3.2.2). Catalysed by glutamate---cysteine ligase: gshA (QS795_004150).
Step 2: gamma-L-Glutamyl-L-cysteine => Glutathione. ATP + gamma-L-Glutamyl-L-cysteine + Glycine <=> ADP + Orthophosphate + Glutathione (R00497, EC 6.3.2.3). Catalysed by glutathione synthase: gshB (QS795_003950).

## Reaction sequence 16 (genes listed for only part of it)
Step 1: L-Glutamyl-tRNA(Glu) => (S)-4-Amino-5-oxopentanoate. Reaction R04109 (hemA), as in step 2 of reaction sequence 1.
Step 2: (S)-4-Amino-5-oxopentanoate => 5-Aminolevulinate. Reaction R02272 (hemL), as in step 3 of reaction sequence 1.
Step 3: 5-Aminolevulinate => Porphobilinogen. Reaction R00036 (hemB), as in step 4 of reaction sequence 1.
Step 4: Porphobilinogen => Hydroxymethylbilane. Reaction R00084 (hemC), as in step 5 of reaction sequence 1.
Step 5: Hydroxymethylbilane => Uroporphyrinogen III. Reaction R03165.
Step 6: Uroporphyrinogen III => Precorrin 2. 2 S-Adenosyl-L-methionine + Uroporphyrinogen III <=> 2 S-Adenosyl-L-homocysteine + Precorrin 2 (R03194, EC 2.1.1.107). Catalysed by uroporphyrin-III C-methyltransferase / precorrin-2 dehydrogenase / sirohydrochlorin ferrochelatase: cysG (QS795_013495); uroporphyrin-III C-methyltransferase: hemX (QS795_016280).
Step 7: Precorrin 2 => Sirohydrochlorin. Precorrin 2 + NAD+ <=> Sirohydrochlorin + NADH + H+ (R03947, EC 1.3.1.76). Catalysed by uroporphyrin-III C-methyltransferase / precorrin-2 dehydrogenase / sirohydrochlorin ferrochelatase: cysG.
Step 8: Sirohydrochlorin => Siroheme. Siroheme + 2 H+ <=> Fe2+ + Sirohydrochlorin (R02864, EC 4.99.1.4). Catalysed by uroporphyrin-III C-methyltransferase / precorrin-2 dehydrogenase / sirohydrochlorin ferrochelatase: cysG.

## Reaction sequence 17 (genes listed for only part of it)
Step 1: Malonyl-[acyl-carrier protein] => Malonyl-[acp] methyl ester. S-Adenosyl-L-methionine + Malonyl-[acyl-carrier protein] <=> S-Adenosyl-L-homocysteine + Malonyl-[acp] methyl ester (R09543, EC 2.1.1.197). Catalysed by malonyl-CoA O-methyltransferase: bioC (QS795_004860).
Step 2: Malonyl-[acp] methyl ester => 3-Ketoglutaryl-[acp] methyl ester. Malonyl-[acp] methyl ester + Malonyl-[acyl-carrier protein] <=> 3-Ketoglutaryl-[acp] methyl ester + CO2 + Acyl-carrier protein (R10115, EC 2.3.1.179, 2.3.1.41). Catalysed by 3-oxoacyl-[acyl-carrier-protein] synthase I: QS795_000625; 3-oxoacyl-[acyl-carrier-protein] synthase II: fabF (QS795_010020).
Step 3: 3-Ketoglutaryl-[acp] methyl ester => 3-Hydroxyglutaryl-[acp] methyl ester. Reaction R10116.
Step 4: 3-Hydroxyglutaryl-[acp] methyl ester => Enoylglutaryl-[acp] methyl ester. 3-Hydroxyglutaryl-[acp] methyl ester <=> Enoylglutaryl-[acp] methyl ester + H2O (R10117, EC 4.2.1.59). Catalysed by 3-hydroxyacyl-[acyl-carrier-protein] dehydratase: fabZ (QS795_013655).
Step 5: Enoylglutaryl-[acp] methyl ester => Glutaryl-[acp] methyl ester. Reaction R10118.
Step 6: Glutaryl-[acp] methyl ester => 3-Ketopimeloyl-[acp] methyl ester. Glutaryl-[acp] methyl ester + Malonyl-[acyl-carrier protein] <=> 3-Ketopimeloyl-[acp] methyl ester + CO2 + Acyl-carrier protein (R10119, EC 2.3.1.179, 2.3.1.41). Catalysed by 3-oxoacyl-[acyl-carrier-protein] synthase I: QS795_000625; 3-oxoacyl-[acyl-carrier-protein] synthase II: fabF.
Step 7: 3-Ketopimeloyl-[acp] methyl ester => 3-Hydroxypimeloyl-[acp] methyl ester. Reaction R10120.
Step 8: 3-Hydroxypimeloyl-[acp] methyl ester => Enoylpimeloyl-[acp] methyl ester. 3-Hydroxypimeloyl-[acp] methyl ester <=> Enoylpimeloyl-[acp] methyl ester + H2O (R10121, EC 4.2.1.59). Catalysed by 3-hydroxyacyl-[acyl-carrier-protein] dehydratase: fabZ.
Step 9: Enoylpimeloyl-[acp] methyl ester => Pimeloyl-[acyl-carrier protein] methyl ester. Reaction R10122.
Step 10: Pimeloyl-[acyl-carrier protein] methyl ester => Pimeloyl-[acyl-carrier protein]. Pimeloyl-[acyl-carrier protein] methyl ester + H2O <=> Pimeloyl-[acyl-carrier protein] + Methanol (R09725, EC 3.1.1.85). Catalysed by pimeloyl-[acyl-carrier protein] methyl ester esterase: bioH (QS795_000920).

## Reaction sequence 18 (genes listed for only part of it)
Step 1: L-Aspartate => Iminoaspartate. L-Aspartate + Oxygen <=> Iminoaspartate + Hydrogen peroxide (R00481, EC 1.4.3.16). Catalysed by L-aspartate oxidase: nadB (QS795_011685).
Step 2: Iminoaspartate => Quinolinate. Quinolinate + 2 H2O + Orthophosphate <=> Iminoaspartate + Glycerone phosphate (R04292, EC 2.5.1.72). Catalysed by quinolinate synthase: nadA (QS795_004770).
Step 3: Quinolinate => Nicotinate D-ribonucleotide. Nicotinate D-ribonucleotide + Diphosphate + CO2 <=> Quinolinate + 5-Phospho-alpha-D-ribose 1-diphosphate (R03348, EC 2.4.2.19). Catalysed by nicotinate-nucleotide pyrophosphorylase (carboxylating): nadC (QS795_012290).
Step 4: Nicotinate D-ribonucleotide => Deamino-NAD+. ATP + Nicotinate D-ribonucleotide <=> Diphosphate + Deamino-NAD+ (R03005, EC 2.7.7.18). Catalysed by nicotinate-nucleotide adenylyltransferase: nadD (QS795_004395).
Step 5: Deamino-NAD+ => NAD+. Reaction R00189 or R00257.

## Reaction sequence 19 (genes listed for only part of it)
Step 1: GTP => (8S)-3',8-Cyclo-7,8-dihydroguanosine 5'-triphosphate. GTP + S-Adenosyl-L-methionine + Reduced acceptor <=> (8S)-3',8-Cyclo-7,8-dihydroguanosine 5'-triphosphate + 5'-Deoxyadenosine + L-Methionine + Acceptor (R09394, EC 4.1.99.22). Catalysed by GTP 3',8-cyclase: moaA (QS795_004905).
Step 2: (8S)-3',8-Cyclo-7,8-dihydroguanosine 5'-triphosphate => Precursor Z. (8S)-3',8-Cyclo-7,8-dihydroguanosine 5'-triphosphate + H2O <=> Precursor Z + Diphosphate (R11372, EC 4.6.1.17). Catalysed by cyclic pyranopterin monophosphate synthase: moaC (QS795_004910).
Step 3: Precursor Z => Molybdopterin. Precursor Z + 2 Thiocarboxy-[sulfur-carrier protein] <=> Molybdopterin + 2 Sulfur-carrier protein (R09395, EC 2.8.1.12). Catalysed by molybdopterin synthase catalytic subunit: moaE (QS795_004920).
Step 4: Molybdopterin => Adenylated molybdopterin. ATP + Molybdopterin <=> Diphosphate + Adenylated molybdopterin (R09726, EC 2.7.7.75). Catalysed by molybdopterin adenylyltransferase: mog (QS795_002860).
Step 5: Adenylated molybdopterin => Molybdoenzyme molybdenum cofactor. Reaction R09735.

## Reaction sequence 20 (genes listed for only part of it)
Step 1: Tetrahydrofolate => 5,10-Methylenetetrahydrofolate. 5,10-Methylenetetrahydrofolate + Glycine + H2O <=> Tetrahydrofolate + L-Serine (R00945, EC 2.1.2.1). Catalysed by glycine hydroxymethyltransferase: glyA (QS795_011520).
Step 2: 5,10-Methylenetetrahydrofolate <=> 5,10-Methenyltetrahydrofolate. 5,10-Methylenetetrahydrofolate + NADP+ <=> 5,10-Methenyltetrahydrofolate + NADPH (R01220, EC 1.5.1.5). Catalysed by methylenetetrahydrofolate dehydrogenase (NADP+) / methenyltetrahydrofolate cyclohydrolase: folD (QS795_012840).
Step 3: 5,10-Methenyltetrahydrofolate <=> 10-Formyltetrahydrofolate. 5,10-Methenyltetrahydrofolate + H2O <=> 10-Formyltetrahydrofolate + H+ (R01655, EC 3.5.4.9). Catalysed by methylenetetrahydrofolate dehydrogenase (NADP+) / methenyltetrahydrofolate cyclohydrolase: folD.
Step 4: 10-Formyltetrahydrofolate => Tetrahydrofolate. Reaction R00943.

## Further reactions
Cob(II)yrinate a,c diamide => Adenosyl cobyrinate a,c diamide. 2 ATP + 2 Cob(II)yrinate a,c diamide + [Reduced NADPH---hemoprotein reductase] <=> 2 Triphosphate + 2 Adenosyl cobyrinate a,c diamide + [Oxidized NADPH---hemoprotein reductase] (R12184, EC 2.5.1.17). Catalysed by cob(I)alamin adenosyltransferase: cobO (QS795_008750).
Coproporphyrin III => Fe-coproporphyrin III. Fe-coproporphyrin III + 2 H+ <=> Coproporphyrin III + Fe2+ (R11329, EC 4.99.1.9). Catalysed by protoporphyrin/coproporphyrin ferrochelatase: hemH.
D-Fructose 6-phosphate => D-Mannose 6-phosphate. D-Mannose 6-phosphate <=> D-Fructose 6-phosphate (R00772, EC 5.3.1.8). Catalysed by mannose-6-phosphate isomerase: manA (QS795_008590).
D-Glucose 1-phosphate => UDP-glucose. UTP + D-Glucose 1-phosphate <=> Diphosphate + UDP-glucose (R00289, EC 2.7.7.9). Catalysed by UTP--glucose-1-phosphate uridylyltransferase: galU (QS795_008905).
Thiamin monophosphate => Thiamine. Thiamin monophosphate + H2O <=> Thiamine + Orthophosphate (R02135, EC 3.1.3.1). Catalysed by alkaline phosphatase: phoA.
8-Amino-7-(carboxyamino)nonanoate => Dethiobiotin. 8-Amino-7-(carboxyamino)nonanoate + ATP <=> Dethiobiotin + ADP + Orthophosphate (R12934, EC 6.3.3.3). Catalysed by dethiobiotin synthetase: bioD.
Chorismate => 4-Amino-4-deoxychorismate. Chorismate + L-Glutamine <=> 4-Amino-4-deoxychorismate + L-Glutamate (R01716, EC 2.6.1.85). Catalysed by para-aminobenzoate synthetase component I: pabB (QS795_009130).
4-Amino-4-deoxychorismate => 4-Aminobenzoate. 4-Amino-4-deoxychorismate <=> 4-Aminobenzoate + Pyruvate (R05553, EC 4.1.3.38). Catalysed by 4-amino-4-deoxychorismate lyase: pabC (QS795_010015).
Heme => Heme O. Heme + H2O + trans,trans-Farnesyl diphosphate <=> Heme O + Diphosphate (R07411, EC 2.5.1.141). Catalysed by heme o synthase: cyoE (QS795_003205).
GTP => 7,8-Dihydroneopterin 3'-triphosphate. GTP + H2O <=> 7,8-Dihydroneopterin 3'-triphosphate + Formate (R00424, EC 3.5.4.16). Catalysed by GTP cyclohydrolase IA: folE.
7,8-Dihydroneopterin 3'-triphosphate => 6-Pyruvoyltetrahydropterin. 7,8-Dihydroneopterin 3'-triphosphate <=> 6-Pyruvoyltetrahydropterin + Triphosphate (R04286, EC 4.2.3.12). Catalysed by 6-pyruvoyltetrahydropterin/6-carboxytetrahydropterin synthase: queD (QS795_013515).
4-Methyl-5-(2-phosphooxyethyl)thiazole + 4-Amino-5-hydroxymethyl-2-methylpyrimidine diphosphate => Thiamin monophosphate. 4-Amino-5-hydroxymethyl-2-methylpyrimidine diphosphate + 4-Methyl-5-(2-phosphooxyethyl)thiazole <=> Diphosphate + Thiamin monophosphate (R03223, EC 2.5.1.3). Catalysed by thiamine-phosphate pyrophosphorylase: thiE.
NAD+ => NADP+. ATP + NAD+ <=> ADP + NADP+ (R00104, EC 2.7.1.23). Catalysed by NAD+ kinase: nadK (QS795_011735).
Dihydrofolate <=> Folate. Dihydrofolate + NAD+ <=> Folate + NADH + H+ (R02235, EC 1.5.1.3). Catalysed by dihydrofolate reductase: folA.
Folate => Tetrahydrofolate. Tetrahydrofolate + 2 NAD+ <=> Folate + 2 NADH + 2 H+ (R00937, EC 1.5.1.3). Catalysed by dihydrofolate reductase: folA.
Tetrahydrofolate <=> THF-L-glutamate. ATP + Tetrahydrofolate + L-Glutamate <=> ADP + Orthophosphate + THF-L-glutamate (R00942, EC 6.3.2.17). Catalysed by dihydrofolate synthase / folylpolyglutamate synthase: folC.
Folate => Tetrahydrofolate. Tetrahydrofolate + 2 NADP+ <=> Folate + 2 NADPH + 2 H+ (R00940, EC 1.5.1.3). Catalysed by dihydrofolate reductase: folA.
Dihydrofolate <=> Folate. Dihydrofolate + NADP+ <=> Folate + NADPH + H+ (R02236, EC 1.5.1.3). Catalysed by dihydrofolate reductase: folA.
4-Amino-5-hydroxymethyl-2-methylpyrimidine => 4-Amino-2-methyl-5-(phosphooxymethyl)pyrimidine. ATP + 4-Amino-5-hydroxymethyl-2-methylpyrimidine <=> ADP + 4-Amino-2-methyl-5-(phosphooxymethyl)pyrimidine (R03471, EC 2.7.1.49). Catalysed by hydroxymethylpyrimidine/phosphomethylpyrimidine kinase: thiD.
Enzyme N6-(dihydrolipoyl)lysine <=> Enzyme N6-(lipoyl)lysine. Enzyme N6-(dihydrolipoyl)lysine + NAD+ <=> Enzyme N6-(lipoyl)lysine + NADH + H+ (R07618, EC 1.8.1.4). Catalysed by dihydrolipoyl dehydrogenase: lpdA (QS795_012270).
Pyridoxal <=> Pyridoxal phosphate. ATP + Pyridoxal <=> ADP + Pyridoxal phosphate (R00174, EC 2.7.1.35). Catalysed by pyridoxine kinase: pdxY (QS795_007180), pdxK (QS795_007815).
L-Methionine => S-Adenosyl-L-methionine. Orthophosphate + Diphosphate + S-Adenosyl-L-methionine <=> ATP + L-Methionine + H2O (R00177, EC 2.5.1.6). Catalysed by S-adenosylmethionine synthetase: metK (QS795_012545).
Nicotinamide => Nicotinate. Nicotinamide + H2O <=> Nicotinate + Ammonia (R01268, EC 3.5.1.19). Catalysed by nicotinamidase/pyrazinamidase: pncA (QS795_008970).
Nicotinate => Nicotinate D-ribonucleotide. Nicotinate D-ribonucleotide + Diphosphate + ADP + Orthophosphate <=> Nicotinate + 5-Phospho-alpha-D-ribose 1-diphosphate + ATP + H2O + H+ (R01724, EC 6.3.4.21). Catalysed by nicotinate phosphoribosyltransferase: pncB (QS795_005645).
Cob(I)alamin => Cobamide coenzyme. ATP + Cob(I)alamin <=> Triphosphate + Cobamide coenzyme (R01492, EC 2.5.1.17). Catalysed by cob(I)alamin adenosyltransferase: cobO.
Pyridoxine <=> Pyridoxine phosphate. ATP + Pyridoxine <=> ADP + Pyridoxine phosphate (R01909, EC 2.7.1.35). Catalysed by pyridoxine kinase: pdxY, pdxK.
Octanoic acid => [Lipoyl-carrier protein E2]-N6-octanoyl-L-lysine. ATP + Octanoic acid + Lipoyl-carrier protein E2 <=> [Lipoyl-carrier protein E2]-N6-octanoyl-L-lysine + AMP + Diphosphate (R12429, EC 6.3.1.20). Catalysed by lipoate---protein ligase: QS795_006985.
7,8-Dihydrobiopterin => Tetrahydrobiopterin. Tetrahydrobiopterin + NADP+ <=> 7,8-Dihydrobiopterin + NADPH + H+ (R11765, EC 1.5.1.3). Catalysed by dihydrofolate reductase: folA.
THF-polyglutamate <=> THF-polyglutamate. ATP + THF-polyglutamate(n) + L-Glutamate <=> ADP + Orthophosphate + THF-polyglutamate(n+1) (R04241, EC 6.3.2.17). Catalysed by dihydrofolate synthase / folylpolyglutamate synthase: folC.

This pathway is Biosynthesis of cofactors - Providencia zhijiangensis.
KEGG pathway pzj01240

## Modules complete in this genome
Riboflavin biosynthesis, plants and bacteria, GTP => riboflavin/FMN/FAD (M00125)
Tetrahydrofolate biosynthesis, GTP => THF (M00126)
Thiamine biosynthesis, prokaryotes, AIR (+ DXP/tyrosine) => TMP/TPP (M00127)
Adenine ribonucleotide biosynthesis, IMP => ADP,ATP (M00049)
De novo pyrimidine biosynthesis, glutamine (+ PRPP) => UMP (M00051)
Pyrimidine ribonucleotide biosynthesis, UMP => UDP/UTP,CDP/CTP (M00052)
Menaquinone biosynthesis, chorismate (+ polyprenyl-PP) => menaquinol (M00116)
Ubiquinone biosynthesis, prokaryotes, chorismate (+ polyprenyl-PP) => ubiquinol (M00117)
Glutathione biosynthesis, glutamate => glutathione (M00118)
Pantothenate biosynthesis, valine/L-aspartate => pantothenate (M00119)
Coenzyme A biosynthesis, pantothenate => CoA (M00120)
Heme biosynthesis, plants and bacteria, glutamate => heme (M00121)
Biotin biosynthesis, pimeloyl-ACP/CoA => biotin (M00123)
Pyridoxal phosphate biosynthesis, erythrose-4P => pyridoxal-P (M00124)
Lipoic acid biosynthesis, plants and bacteria, octanoyl-ACP => dihydrolipoyl-E2/H (M00881)
